One subsystem of Path2Models BMID000000142297, a genome-scale metabolic model of Arthrobacter sp. Rue61a: 4 reactions and 3 genes.
The model assigns no subsystems; reactions are grouped by the KEGG pathway of their KEGG reaction, so a group may be only a fragment of its pathway. Arrows are two-way because the pipeline did not curate directions.

- H(+) + NADH(2-) + dioxygen + toluene ⇌ toluene-cis-1,2-dihydrodiol + NAD(+) in the intracellular. toluene,NADH:oxygen oxidoreductase (1,2-hydroxylating) (EC 1.14.12.11), encoded by ARUE_c22620. KEGG R03559.
- H2O + 3-Chloro-2-methyldienelactone ⇌ H(+) + 3-chloro-2-methyl-maleylacetate in the intracellular. dienelactone hydrolase (EC 3.1.1.45), encoded by ARUE_c24820. KEGG R09220.
- H2O + 2-chloro-5-methyl-dienelactone ⇌ H(+) + 2-chloro-5-methyl-maleylacetate in the intracellular. dienelactone hydrolase (EC 3.1.1.-, 3.1.1.45), encoded by ARUE_c24820. KEGG R09222.
- H(+) + 3-phenylphenol + dioxygen + NADPH ⇌ 3-methylcatechol + H2O + NADP(+) in the intracellular. 3-Cresol,NADPH:oxogen oxidoreductase (2-hydroxylating) (EC 1.14.13.7), encoded by ARUE_c21850. KEGG R03566.

Subsystem: Toluene degradation